Path2Models BMID000000141560: Retinol metabolism
Organism: Bacillus anthracis (strain CDC 684 / NRRL 3495)
2 reactions and 4 genes.
The model assigns no subsystems; reactions are grouped by the KEGG pathway of their KEGG reaction, so a group may be only a fragment of its pathway. Arrows are two-way because the pipeline did not curate directions.

1. retinol:NAD+ oxidoreductase, EC 1.1.1.1, 1.1.1.105
   H(+) + NADH(2-) + retinal <-> all-trans-retinol + NAD(+)  (intracellular)
   Genes: BAMEG_1066 or BAMEG_1479 or BAMEG_2009 or BAMEG_2328
   KEGG R02124

2. retinol: NADP+ oxidoreductase, EC 1.1.1.-, 1.1.1.105, 1.1.1.300
   H(+) + retinal + NADPH <-> all-trans-retinol + NADP(+)  (intracellular)
   Genes: BAMEG_1066 or BAMEG_1479 or BAMEG_2009 or BAMEG_2328
   KEGG R08379